mbry_add_from_modelseed_4.xml_gapfill_model (xinlia/BuildGEM): Streptomycin biosynthesis
Organism: an organism or community that the file does not name
7 reactions.
The model file names no subsystems; reactions are grouped by the subsystem or pathway that their identifiers have in BiGG, VMH, KEGG or MetaCyc, so a group may be only a fragment of its pathway.

1. alpha-D-glucose 1,6-phosphomutase (rxn12204_c0), EC 5.4.2.2
   Glucose-1-phosphate ⇌ beta-D-Glucose 6-phosphate  (cytosol)
   KEGG R08639; MetaNetX MNXR136808

2. ATP:D-glucose 6-phosphotransferase (rxn00216_c0), EC 2.7.1.1, 2.7.1.2
   ATP + D-Glucose → ADP + H+ + D-glucose-6-phosphate  (cytosol)
   Rhea 17828; KEGG R00299; MetaNetX MNXR140070, MNXR100612

3. 1D-myo-Inositol 3-phosphate phosphohydrolase (rxn00883_c0), EC 3.1.3.25
   Inositol 3-phosphate + H2O → L-Inositol + Phosphate  (cytosol)
   Rhea 30740, 30742; KEGG R01187; MetaNetX MNXR101574

4. dTDP-6-deoxy-L-mannose:NADP+ 4-oxidoreductase (rxn02003_c0), EC 1.1.1.133
   dTDP-rhamnose + NADP → dTDP-4-oxo-L-rhamnose + NADPH + H+  (cytosol)
   Rhea 21799; KEGG R02777; MetaNetX MNXR104760, MNXR139139

5. dTTP:alpha-D-glucose-1-phosphate thymidylyltransferase (rxn01675_c0), EC 2.7.7.24
   Glucose-1-phosphate + TTP → PPi + dTDPglucose  (cytosol)
   Rhea 15228; KEGG R02328; MetaNetX MNXR140045, MNXR141930

6. dTDPglucose 4,6-hydro-lyase (rxn01997_c0), EC 4.2.1.46
   dTDPglucose → H2O + dTDP-4-oxo-6-deoxy-D-glucose  (cytosol)
   Rhea 17224; KEGG R06513; MetaNetX MNXR104761

7. dTDP-4-dehydro-6-deoxy-D-glucose 3,5-epimerase (rxn02000_c0), EC 5.1.3.13
   dTDP-4-oxo-6-deoxy-D-glucose → dTDP-4-oxo-L-rhamnose  (cytosol)
   Rhea 16972; KEGG R06514; MetaNetX MNXR104759